Redox Metabolism in Rhodomicrobium sp R RK 3
Subsystem of EMBL GEMs Rhodomicrobium sp R RK 3, a genome-scale metabolic model of Rhodomicrobium sp R RK 3. It holds 3 reactions and 2 genes.
The model file names no subsystems; reactions are grouped by the subsystem or pathway that their identifiers have in BiGG, VMH, KEGG or MetaCyc, so a group may be only a fragment of its pathway.

reaction | equation | compartment | EC | gene rule | PMID
Aldehyde dehydrogenase  formaldehyde  NAD | Formaldehyde + H2O + NAD+ => Formate + 2 H+ + NADH | cytosol | 1.2.1.46 | WP_088344847.1 | -
FORMCOAL | ATP + CoA + Formate => AMP + Formyl-CoA + Diphosphate | cytosol | - | - | -
Formyl coa hydrolase | Formyl-CoA + H2O => CoA + Formate + H+ | cytosol | 3.1.2.10 | WP_088342772.1 | -

Genes: WP_088344847.1, WP_088342772.1